Path2Models BMID000000140562: Biosynthesis of ansamycins
Organism: Geobacter sulfurreducens (strain ATCC 51573 / DSM 12127 / PCA)
1 reaction and 3 genes.
The model assigns no subsystems; reactions are grouped by the KEGG pathway of their KEGG reaction, so a group may be only a fragment of its pathway. Arrows are two-way because the pipeline did not curate directions.

1. sedoheptulose-7-phosphate:D-glyceraldehyde-3-phosphate glycolaldehydetransferase (MNXR60191_i), EC 2.2.1.-, 2.2.1.1
   sedoheptulose 7-phosphate(2-) + 1-deoxy-1-imino-D-erythrose 4-phosphate <=> 3-amino-3-deoxy-D-fructose 6-phosphate + D-ribose 5-phosphate  (intracellular)
   Genes: GSU2918 or GSU2919 or GSU3423
   KEGG R06590

Genes: GSU2918, GSU2919, GSU3423